Riboflavin metabolism in Escherichia coli (strain SMS-3-5 / SECEC)
Subsystem of Path2Models BMID000000140355, a genome-scale metabolic model of Escherichia coli (strain SMS-3-5 / SECEC). It holds 13 reactions and 20 genes.
The model assigns no subsystems; reactions are grouped by the KEGG pathway of their KEGG reaction, so a group may be only a fragment of its pathway. Arrows are two-way because the pipeline did not curate directions.

reaction | equation | compartment | EC | gene rule | PMID
ATP:FMN adenylyltransferase | H(+) + ATP + flavin mononucleotide <-> diphosphate(3-) + FAD | intracellular | 2.7.7.2 | EcSMS35_0023 or MetaCyc_GHHB_23_MONOMER | -
GTP 7,8-8,9-dihydrolase (diphosphate-forming) | 3 H2O + GTP <-> 2 H(+) + diphosphate(3-) + formate + 2,5-diamino-4-hydroxy-6-(5-phosphonatoribosylamino)pyrimidine(3-) | intracellular | 3.5.4.25 | EcSMS35_1852 or MetaCyc_GHHB_1850_MONOMER | -
2,5-Diamino-6-hydroxy-4-(5-phosphoribosylamino)-pyrimidine 2-aminohydrolase | H(+) + H2O + 2,5-diamino-4-hydroxy-6-(5-phosphonatoribosylamino)pyrimidine(3-) <-> NH4(+) + 5-amino-6-(5-phospho-D-ribosylamino)uracil | intracellular | 3.5.4.26 | EcSMS35_0450 or MetaCyc_GHHB_448_MONOMER | -
5-amino-6-(5-phosphoribitylamino)uracil:NADP+ 1'-oxidoreductase | H(+) + 5-amino-6-(5-phospho-D-ribosylamino)uracil + NADPH <-> 5-amino-6-(5-phospho-D-ribitylamino)uracil + NADP(+) | intracellular | 1.1.1.193 | EcSMS35_0450 or MetaCyc_GHHB_448_MONOMER | -
R07280 | 5-amino-6-(D-ribitylamino)uracil + phosphate <-> 5-amino-6-(5-phospho-D-ribitylamino)uracil + H2O | intracellular | 3.1.3.- | - | -
FMNH2:NADP+ oxidoreductase | 2 H(+) + flavin mononucleotide + NADPH <-> FMNH2 + NADP(+) | intracellular | 1.5.1.-, 1.5.1.29, 1.5.1.38, 1.5.1.39 | EcSMS35_2182 or EcSMS35_4225 or MetaCyc_GHHB_2116_MONOMER or MetaCyc_GHHB_4220_MONOMER or MetaCyc_GHHB_2180_MONOMER or MetaCyc_GHHB_4076_MONOMER | -
FMNH2:NAD+ oxidoreductase | 2 H(+) + NADH(2-) + flavin mononucleotide <-> FMNH2 + NAD(+) | intracellular | 1.5.1.-, 1.5.1.29, 1.5.1.39, 1.5.1.41, 1.5.1.42 | EcSMS35_4225 or EcSMS35_2182 | -
D-ribulose 5-phosphate formate-lyase (L-3,4-dihydroxybutan-2-one 4-phosphate-forming) | H(+) + 1-deoxy-L-glycero-tetrulose 4-phosphate + formate <-> D-ribulose 5-phosphate(2-) | intracellular | 4.1.99.12 | EcSMS35_3339 or MetaCyc_GHHB_3336_MONOMER | -
riboflavin-5-phosphate phosphohydrolase (acid optimum) | H2O + flavin mononucleotide <-> riboflavin + phosphate | intracellular | 3.1.3.-, 3.1.3.2 | EcSMS35_2136 or EcSMS35_4517 | -
ATP:riboflavin 5'-phosphotransferase | H(+) + flavin mononucleotide + ADP <-> riboflavin + ATP | intracellular | 2.7.1.26 | EcSMS35_0023 or MetaCyc_GHHB_23_MONOMER | -
6,7-Dimethyl-8-(1-D-ribityl)lumazine:6,7-dimethyl-8-(1-D-ribityl)lumazine 2,3-butanediyltransferase | H(+) + riboflavin + 5-amino-6-(D-ribitylamino)uracil <-> H(+) + 2 6,7-dimethyl-8-(1-D-ribityl)lumazine | intracellular | 2.5.1.9 | EcSMS35_1535 or MetaCyc_GHHB_1533_MONOMER | -
5-amino-6-(D-ribitylamino)uracil butanedionetransferase | H(+) + 6,7-dimethyl-8-(1-D-ribityl)lumazine + 2 H2O + phosphate <-> H(+) + 1-deoxy-L-glycero-tetrulose 4-phosphate + 5-amino-6-(D-ribitylamino)uracil | intracellular | 2.5.1.78, 2.5.1.9 | EcSMS35_0451 or MetaCyc_GHHB_449_MONOMER | -
CTP:riboflavin 5'-phosphotransferase | H(+) + CDP + flavin mononucleotide <-> riboflavin + CTP(3-) | intracellular | 2.7.1.161 | EcSMS35_0023 | -

Genes: EcSMS35_3339, MetaCyc_GHHB_3336_MONOMER, EcSMS35_0023, MetaCyc_GHHB_23_MONOMER, EcSMS35_2136, EcSMS35_4517, EcSMS35_1852, MetaCyc_GHHB_1850_MONOMER, EcSMS35_0450, MetaCyc_GHHB_448_MONOMER, EcSMS35_0451, MetaCyc_GHHB_449_MONOMER, EcSMS35_1535, MetaCyc_GHHB_1533_MONOMER, EcSMS35_2182, EcSMS35_4225, MetaCyc_GHHB_2116_MONOMER, MetaCyc_GHHB_4220_MONOMER, MetaCyc_GHHB_2180_MONOMER, MetaCyc_GHHB_4076_MONOMER